AGORA2 Staphylococcus aureus 3957: Unassigned
Organism: Staphylococcus aureus 3957
5 reactions and 4 genes.

1. Propanoate:CoA ligase (AMP-forming) irreversible (r0318i)
   ATP + H+ + Propionate -> Propinol adenylate + Diphosphate  (cytosol)
   Genes: G348_RS0103580

2. Propinol Adenylate:Coa Ligase (AMP-Forming) Ec:6.2.1.17 Ec:6.2.1.1 (r0220)
   Propinol adenylate + CoA <-> AMP + H+ + Propanoyl-CoA  (cytosol)
   Genes: G348_RS0103580

3. ATP:(R)-Glycerate 3-Phosphotransferase Ec:2.7.1.31 (r0339)
   ATP + D-glycerate -> 3-Phospho-D-glycerate + ADP + H+  (cytosol)
   Genes: G348_RS0105125 or G348_RS0107655

4. Isocitrate:NADP+ Oxidoreductase (Decarboxylating) Ec:1.1.1.42 (r0422)
   Isocitrate + NADP+ <-> oxalatosuccinate(3-) + H+ + NADPH  (cytosol)
   Genes: G348_RS0102325

5. Oxalosuccinate:NADP+ Oxidoreductase (Decarboxylating) Ec:1.1.1.42 (r0082)
   oxalatosuccinate(3-) + H+ -> 2-Oxoglutarate + CO2  (cytosol)
   Genes: G348_RS0102325

Genes: G348_RS0102325, G348_RS0103580, G348_RS0105125, G348_RS0107655